# Metabolic pathways - Marinobacter sp. Arc7-DN-1 (part 6 of 8)
KEGG pathway mara01100
Organism: Marinobacter sp. Arc7-DN-1 (Prokaryotes > Bacteria > other Gammaproteobacteria > Marinobacter)
The steps and any description are KEGG's general ones. This genome's genes are matched to them by orthology.

## Further reactions
CDP-4-dehydro-6-deoxy-D-glucose <=> CDP-4-dehydro-3,6-dideoxy-D-glucose. CDP-4-dehydro-3,6-dideoxy-D-glucose + NAD+ + H2O <=> CDP-4-dehydro-6-deoxy-D-glucose + NADH + H+ (R03391, EC 1.17.1.1). Catalysed by CDP-4-dehydro-6-deoxyglucose reductase, E3: D0851_14860.
CDP-4-dehydro-6-deoxy-D-glucose <=> CDP-4-dehydro-3,6-dideoxy-D-glucose. CDP-4-dehydro-3,6-dideoxy-D-glucose + NADP+ + H2O <=> CDP-4-dehydro-6-deoxy-D-glucose + NADPH + H+ (R03392, EC 1.17.1.1). Catalysed by CDP-4-dehydro-6-deoxyglucose reductase, E3: D0851_14860.
1D-myo-Inositol 3-phosphate <=> myo-Inositol. 1D-myo-Inositol 3-phosphate + H2O <=> myo-Inositol + Orthophosphate (R01187, EC 3.1.3.25). Catalysed by myo-inositol-1(or 4)-monophosphatase: D0851_00765, D0851_10375.
L-Arginine <=> Agmatine. L-Arginine <=> Agmatine + CO2 (R00566, EC 4.1.1.19). Catalysed by arginine decarboxylase: D0851_15055.
N4-Acetylaminobutanal <=> 4-Acetamidobutanoate. N4-Acetylaminobutanal + NAD+ + H2O <=> 4-Acetamidobutanoate + NADH + H+ (R05050, EC 1.2.1.3). Catalysed by aldehyde dehydrogenase (NAD+): D0851_01585, D0851_09905, D0851_13715.
gamma-L-Glutamylputrescine <=> gamma-Glutamyl-gamma-aminobutyraldehyde. gamma-L-Glutamylputrescine + H2O + Oxygen <=> gamma-Glutamyl-gamma-aminobutyraldehyde + Ammonia + Hydrogen peroxide (R07415, EC 1.4.3.-). Catalysed by gamma-glutamylputrescine oxidase: D0851_18305.
(S)-Malate <=> Pyruvate + CO2. (S)-Malate + NADP+ <=> Pyruvate + CO2 + NADPH + H+ (R00216, EC 1.1.1.40). Catalysed by malate dehydrogenase (oxaloacetate-decarboxylating)(NADP+): D0851_16155.
Dihydrolipoylprotein <=> Lipoylprotein. Dihydrolipoylprotein + NAD+ <=> Lipoylprotein + NADH + H+ (R03815, EC 1.8.1.4). Catalysed by dihydrolipoyl dehydrogenase: lpdA, D0851_10290.
UDP-alpha-D-galactose <=> UDP-glucose. UDP-glucose <=> UDP-alpha-D-galactose (R00291, EC 5.1.3.2). Catalysed by UDP-glucose 4-epimerase: D0851_02940, galE (D0851_03475).
sn-Glycerol 3-phosphate <=> 1-Acyl-sn-glycerol 3-phosphate. sn-Glycerol 3-phosphate + Acyl-CoA <=> 1-Acyl-sn-glycerol 3-phosphate + CoA (R00851, EC 2.3.1.15). Catalysed by glycerol-3-phosphate O-acyltransferase: plsB (D0851_17770).
1-Acyl-sn-glycerol 3-phosphate <=> Phosphatidate. Phosphatidate + CoA <=> 1-Acyl-sn-glycerol 3-phosphate + Acyl-CoA (R02241, EC 2.3.1.51). Catalysed by 1-acyl-sn-glycerol-3-phosphate acyltransferase: D0851_10855, D0851_11210; TAG lipase / steryl ester hydrolase / phospholipase A2 / LPA acyltransferase: D0851_02790.
1,2-Diacyl-sn-glycerol <=> Triacylglycerol. Triacylglycerol + CoA <=> 1,2-Diacyl-sn-glycerol + Acyl-CoA (R02251, EC 2.3.1.20). Catalysed by wax synthase / diacylglycerol O-acyltransferase: D0851_08035, D0851_09455, D0851_09970, D0851_11565, D0851_16290.
2,5-Dioxopentanoate <=> 2-Oxoglutarate. 2,5-Dioxopentanoate + NADP+ + H2O <=> 2-Oxoglutarate + NADPH + H+ (R00264, EC 1.2.1.3). Catalysed by aldehyde dehydrogenase (NAD+): D0851_01585, D0851_09905, D0851_13715.
(S)-1-Pyrroline-5-carboxylate <=> L-Proline. L-Proline + NAD+ <=> (S)-1-Pyrroline-5-carboxylate + NADH + H+ (R01248, EC 1.5.1.2). Catalysed by pyrroline-5-carboxylate reductase: D0851_15130.
UDP-N-acetyl-D-galactosamine <=> UDP-N-acetyl-D-galactosaminuronic acid. UDP-N-acetyl-D-galactosamine + 2 NAD+ + H2O <=> UDP-N-acetyl-D-galactosaminuronic acid + 2 NADH + 2 H+ (R06894, EC 1.1.1.-). Catalysed by UDP-N-acetyl-D-glucosamine/UDP-N-acetyl-D-galactosamine dehydrogenase: tviB.
dTDP-4-amino-4,6-dideoxy-D-glucose <=> dTDP-4-acetamido-4,6-dideoxy-D-glucose. Acetyl-CoA + dTDP-4-amino-4,6-dideoxy-D-glucose <=> CoA + dTDP-4-acetamido-4,6-dideoxy-D-glucose (R10174, EC 2.3.1.209). Catalysed by dTDP-4-amino-4,6-dideoxy-D-glucose acyltransferase: D0851_05410.
Prephenate <=> Phenylpyruvate. Prephenate <=> Phenylpyruvate + H2O + CO2 (R01373, EC 4.2.1.51). Catalysed by chorismate mutase / prephenate dehydratase: D0851_00250.
Phenylpyruvate <=> L-Phenylalanine. L-Phenylalanine + 2-Oxoglutarate <=> Phenylpyruvate + L-Glutamate (R00694, EC 2.6.1.1, 2.6.1.9). Catalysed by aspartate aminotransferase: D0851_00300, D0851_10370; histidinol-phosphate aminotransferase: D0851_00255, D0851_05725.
Prephenate <=> 3-(4-Hydroxyphenyl)pyruvate. Prephenate + NAD+ <=> 3-(4-Hydroxyphenyl)pyruvate + CO2 + NADH + H+ (R01728, EC 1.3.1.12). Catalysed by cyclohexadieny/prephenate dehydrogenase / 3-phosphoshikimate 1-carboxyvinyltransferase: D0851_00260.
alpha-D-Glucose 6-phosphate <=> D-Glucose 1-phosphate. D-Glucose 1-phosphate <=> alpha-D-Glucose 6-phosphate (R00959, EC 5.4.2.2). Catalysed by phosphoglucomutase: D0851_02210; phosphomannomutase / phosphoglucomutase: D0851_10595.
Siroheme <=> 12,18-Didecarboxysiroheme. Siroheme <=> 12,18-Didecarboxysiroheme + 2 CO2 (R12000, EC 4.1.1.111). Catalysed by siroheme decarboxylase: D0851_08700, D0851_08705, D0851_08710, D0851_08715.
L-Arogenate <=> L-Phenylalanine. L-Arogenate <=> L-Phenylalanine + H2O + CO2 (R00691, EC 4.2.1.51). Catalysed by chorismate mutase / prephenate dehydratase: D0851_00250.
UDP-glucuronate <=> UDP-D-xylose. UDP-glucuronate <=> UDP-D-xylose + CO2 (R01384, EC 4.1.1.35). Catalysed by UDP-glucuronate decarboxylase: D0851_03100.
L-Ornithine <=> Putrescine. L-Ornithine <=> Putrescine + CO2 (R00670, EC 4.1.1.17). Catalysed by ornithine decarboxylase: D0851_12180.
Nitrite <=> Ammonia. Ammonia + 3 NADP+ + 2 H2O <=> Nitrite + 3 NADPH + 3 H+ (R00789, EC 1.7.1.4). Catalysed by nitrite reductase [NAD(P)H] large subunit: D0851_11550.
Thiosulfate <=> Tetrathionate. 2 Thiosulfate + 2 Ferricytochrome c <=> Tetrathionate + 2 Ferrocytochrome c (R00029, EC 1.8.2.2). Catalysed by thiosulfate dehydrogenase: D0851_07645.
Hexadecanoic acid <=> Palmitoyl-CoA. ATP + Hexadecanoic acid + CoA <=> AMP + Palmitoyl-CoA + Diphosphate (R01280, EC 6.2.1.3). Catalysed by long-chain-fatty-acid---CoA ligase: D0851_00610, D0851_02815, D0851_06575, D0851_14310.
Ubiquinone + NADH + H+ => Ubiquinol + NAD+. Ubiquinone + NADH + H+ + 4 H+ <=> Ubiquinol + NAD+ + 4 H+ (R11945, EC 7.1.1.2). Catalysed by NADH-quinone oxidoreductase subunit A: D0851_18875, D0851_18955; NADH-quinone oxidoreductase subunit B: D0851_18880; NADH-quinone oxidoreductase subunit E: nuoE (D0851_18890); NADH-quinone oxidoreductase subunit F: nuoF (D0851_18895); NADH-quinone oxidoreductase subunit G: nuoG (D0851_18900); NADH-quinone oxidoreductase subunit H: nuoH (D0851_18905), D0851_18970; NADH-quinone oxidoreductase subunit I: nuoI (D0851_18910); NADH-quinone oxidoreductase subunit J: D0851_18915, D0851_18975; NADH-quinone oxidoreductase subunit K: nuoK (D0851_18920); NADH-quinone oxidoreductase subunit L: D0851_18925, D0851_18985; NADH-quinone oxidoreductase subunit M: D0851_18930, D0851_18990; NADH-quinone oxidoreductase subunit N: nuoN (D0851_18935), D0851_18995; NAD(P)H-quinone oxidoreductase subunit 4L: nuoK (D0851_18980); NADH-quinone oxidoreductase subunit C/D: D0851_18885.
D-Ribose 5-phosphate <=> 5-Phospho-alpha-D-ribose 1-diphosphate. ATP + D-Ribose 5-phosphate <=> AMP + 5-Phospho-alpha-D-ribose 1-diphosphate (R01049, EC 2.7.6.1). Catalysed by ribose-phosphate pyrophosphokinase: D0851_17285.
Thiosulfate <=> Sulfate. Thiosulfate + 5 H2O + 8 Ferricytochrome c <=> 2 Sulfate + 8 Ferrocytochrome c + 10 H+ (R10151). Catalysed by sulfane dehydrogenase subunit SoxC: soxC (D0851_07300); S-disulfanyl-L-cysteine oxidoreductase SoxD: D0851_07305.
Hydrogen sulfide <=> Sulfur. Hydrogen sulfide + 2 Ferricytochrome c <=> Sulfur + 2 Ferrocytochrome c + 2 H+ (R09499, EC 1.8.2.3). Catalysed by cytochrome subunit of sulfide dehydrogenase: D0851_14920.
2-Oxoadipate <=> Glutaryl-CoA. 2-Oxoadipate + CoA + NAD+ <=> Glutaryl-CoA + CO2 + NADH + H+ (R01933, EC 1.2.1.-). Catalysed by dihydrolipoyl dehydrogenase: lpdA, D0851_10290; 2-oxoglutarate dehydrogenase E2 component (dihydrolipoamide succinyltransferase): D0851_00965.
Malonyl-[acyl-carrier protein] + Hexadecanoyl-[acp] <=> 3-Oxostearoyl-[acp]. Hexadecanoyl-[acp] + Malonyl-[acyl-carrier protein] <=> 3-Oxostearoyl-[acp] + Acyl-carrier protein + CO2 (R07762, EC 2.3.1.179, 2.3.1.41). Catalysed by 3-oxoacyl-[acyl-carrier-protein] synthase I: D0851_08905, D0851_17225; 3-oxoacyl-[acyl-carrier-protein] synthase II: fabF.
3-Oxostearoyl-[acp] <=> (3R)-3-Hydroxyoctadecanoyl-[acyl-carrier protein]. 3-Oxostearoyl-[acp] + NADPH + H+ <=> (3R)-3-Hydroxyoctadecanoyl-[acyl-carrier protein] + NADP+ (R07763, EC 1.1.1.100). Catalysed by 3-oxoacyl-[acyl-carrier protein] reductase: fabG, D0851_05030, D0851_05125.
(3R)-3-Hydroxyoctadecanoyl-[acyl-carrier protein] <=> (2E)-Octadecenoyl-[acp]. (3R)-3-Hydroxyoctadecanoyl-[acyl-carrier protein] <=> (2E)-Octadecenoyl-[acp] + H2O (R07764, EC 2.3.1.-, 4.2.1.-). Catalysed by 3-hydroxyacyl-[acyl-carrier-protein] dehydratase: fabZ.
(2E)-Octadecenoyl-[acp] <=> Octadecanoyl-[acyl-carrier protein]. (2E)-Octadecenoyl-[acp] + NADH + H+ <=> Octadecanoyl-[acyl-carrier protein] + NAD+ (R07765, EC 1.3.1.9). Catalysed by enoyl-[acyl-carrier protein] reductase I: D0851_02560.
Retinol <=> Retinal. Retinol + NAD+ <=> Retinal + NADH + H+ (R02124, EC 1.1.1.1). Catalysed by S-(hydroxymethyl)glutathione dehydrogenase / alcohol dehydrogenase: D0851_14115.
CoA <=> Acyl-carrier protein. CoA + Apo-[acyl-carrier protein] <=> Adenosine 3',5'-bisphosphate + Acyl-carrier protein (R01625, EC 2.7.8.-). Catalysed by 4'-phosphopantetheinyl transferase: D0851_11635.
Acyl-carrier protein <=> Pantetheine 4'-phosphate. Acyl-carrier protein + H2O <=> Pantetheine 4'-phosphate + Apo-[acyl-carrier protein] (R01623, EC 3.1.4.14). Catalysed by acyl carrier protein phosphodiesterase: D0851_02055.
Pantetheine 4'-phosphate <=> Dephospho-CoA. Dephospho-CoA + H2O <=> Pantetheine 4'-phosphate + AMP (R03036, EC 3.6.1.9). Catalysed by nucleoside triphosphate diphosphatase: D0851_17725.
Acetyl-CoA <=> Malonyl-CoA. Malonyl-CoA <=> Acetyl-CoA + CO2 (R00233, EC 4.1.1.9). Catalysed by malonyl-CoA decarboxylase: D0851_18620.
Acetoacetyl-CoA <=> Acetoacetate. ATP + Acetoacetate + CoA <=> AMP + Diphosphate + Acetoacetyl-CoA (R01357, EC 6.2.1.16). Catalysed by acetoacetyl-CoA synthetase: D0851_12120.
Acetoacetyl-CoA <=> (S)-3-Hydroxybutanoyl-CoA. (S)-3-Hydroxybutanoyl-CoA + NADP+ <=> Acetoacetyl-CoA + NADPH + H+ (R01976, EC 1.1.1.157). Catalysed by 3-hydroxybutyryl-CoA dehydrogenase: paaC.
(S)-3-Hydroxybutanoyl-CoA <=> (R)-3-Hydroxybutanoyl-CoA (R03276, EC 5.1.2.3). Catalysed by 3-hydroxyacyl-CoA dehydrogenase / enoyl-CoA hydratase / 3-hydroxybutyryl-CoA epimerase: D0851_19560; 3-hydroxyacyl-CoA dehydrogenase / enoyl-CoA hydratase / 3-hydroxybutyryl-CoA epimerase / enoyl-CoA isomerase: fadB.
(R)-3-Hydroxybutanoyl-CoA <=> Poly-beta-hydroxybutyrate. n (R)-3-Hydroxybutanoyl-CoA <=> Poly-beta-hydroxybutyrate + n CoA (R04254, EC 2.3.1.304). Catalysed by poly[(R)-3-hydroxyalkanoate] polymerase subunit PhaC: phaC (D0851_03930), phaC (D0851_07245).
Poly-beta-hydroxybutyrate <=> (R)-3-((R)-3-Hydroxybutanoyloxy)butanoate. Poly-beta-hydroxybutyrate + H2O <=> Poly[(R)-3-hydroxybutanoate]x + (R)-3-((R)-3-Hydroxybutanoyloxy)butanoate (R05118, EC 3.1.1.75). Catalysed by poly(3-hydroxybutyrate) depolymerase: phaZ (D0851_19325).
(R)-3-((R)-3-Hydroxybutanoyloxy)butanoate <=> (R)-3-Hydroxybutanoate. (R)-3-((R)-3-Hydroxybutanoyloxy)butanoate + H2O <=> 2 (R)-3-Hydroxybutanoate (R00048, EC 3.1.1.22). Catalysed by hydroxybutyrate-dimer hydrolase: D0851_12150.
3-Oxopropanoate <=> beta-Alanine. beta-Alanine + 2-Oxoglutarate <=> 3-Oxopropanoate + L-Glutamate (R00908, EC 2.6.1.19). Catalysed by 4-aminobutyrate aminotransferase / (S)-3-amino-2-methylpropionate transaminase / 5-aminovalerate transaminase: gabT.
Propanoyl-CoA <=> Propanoyl phosphate. Propanoyl-CoA + Orthophosphate <=> Propanoyl phosphate + CoA (R00921, EC 2.3.1.8). Catalysed by phosphate acetyltransferase: D0851_00835.
Methylmalonate <=> (R)-Methylmalonyl-CoA. Methylmalonate + CoA + ATP <=> (R)-Methylmalonyl-CoA + AMP + Diphosphate (R03383, EC 6.2.1.-). Catalysed by malonyl-CoA/methylmalonyl-CoA synthetase: D0851_18625.
Propanoyl-CoA <=> 2-Methylacetoacetyl-CoA. Propanoyl-CoA + Acetyl-CoA <=> CoA + 2-Methylacetoacetyl-CoA (R00927, EC 2.3.1.16). Catalysed by acetyl-CoA acyltransferase: fadA.
Propanoyl-CoA <=> Enzyme N6-(S-propyldihydrolipoyl)lysine. Propanoyl-CoA + Enzyme N6-(dihydrolipoyl)lysine <=> CoA + Enzyme N6-(S-propyldihydrolipoyl)lysine (R10998, EC 2.3.1.168). Catalysed by 2-oxoisovalerate dehydrogenase E2 component (dihydrolipoyl transacylase): D0851_14700.
L-Glutamate <=> L-Glutamine. L-Glutamine + H2O <=> L-Glutamate + Ammonia (R00256, EC 6.3.5.5). Catalysed by carbamoyl-phosphate synthase large subunit: D0851_09390; carbamoyl-phosphate synthase small subunit: D0851_09395.
L-Glutamate <=> D-Glutamate (R00260, EC 5.1.1.3). Catalysed by glutamate racemase: D0851_17780.
2-Oxoglutarate <=> L-Glutamate. 2 L-Glutamate + NADP+ <=> L-Glutamine + 2-Oxoglutarate + NADPH + H+ (R00114, EC 1.4.1.13). Catalysed by glutamate synthase (NADPH) large chain: D0851_16205; glutamate synthase (NADPH) small chain: D0851_16210.
L-Glutamate <=> (S)-1-Pyrroline-5-carboxylate. (S)-1-Pyrroline-5-carboxylate + NAD+ + 2 H2O <=> L-Glutamate + NADH + H+ (R00707, EC 1.2.1.88). Catalysed by RHH-type transcriptional regulator, proline utilization regulon repressor / proline dehydrogenase / delta 1-pyrroline-5-carboxylate dehydrogenase: putA.
2-Oxoglutarate <=> L-Glutamate. L-Glutamate + NAD+ + H2O <=> 2-Oxoglutarate + Ammonia + NADH + H+ (R00243, EC 1.4.1.2). Catalysed by glutamate dehydrogenase: D0851_12850; glutamate dehydrogenase: D0851_04590, D0851_06840.
(4R)-4-Hydroxy-2-oxoglutarate <=> L-erythro-4-Hydroxyglutamate. L-erythro-4-Hydroxyglutamate + 2-Oxoglutarate <=> (4R)-4-Hydroxy-2-oxoglutarate + L-Glutamate (R05052, EC 2.6.1.1). Catalysed by aspartate aminotransferase: D0851_00300, D0851_10370.
L-erythro-4-Hydroxyglutamate <=> L-1-Pyrroline-3-hydroxy-5-carboxylate. L-1-Pyrroline-3-hydroxy-5-carboxylate + NAD+ + 2 H2O <=> L-erythro-4-Hydroxyglutamate + NADH + H+ (R04444, EC 1.2.1.88). Catalysed by RHH-type transcriptional regulator, proline utilization regulon repressor / proline dehydrogenase / delta 1-pyrroline-5-carboxylate dehydrogenase: putA.
L-erythro-4-Hydroxyglutamate <=> L-1-Pyrroline-3-hydroxy-5-carboxylate. L-1-Pyrroline-3-hydroxy-5-carboxylate + NADP+ + 2 H2O <=> L-erythro-4-Hydroxyglutamate + NADPH + H+ (R04445, EC 1.2.1.88). Catalysed by RHH-type transcriptional regulator, proline utilization regulon repressor / proline dehydrogenase / delta 1-pyrroline-5-carboxylate dehydrogenase: putA.
L-erythro-4-Hydroxyglutamate <=> L-4-Hydroxyglutamate semialdehyde. L-erythro-4-Hydroxyglutamate + NADH + H+ <=> L-4-Hydroxyglutamate semialdehyde + NAD+ + H2O (R05051, EC 1.2.1.88). Catalysed by RHH-type transcriptional regulator, proline utilization regulon repressor / proline dehydrogenase / delta 1-pyrroline-5-carboxylate dehydrogenase: putA.
Glyoxylate <=> Glycolate. Glycolate + Acceptor <=> Glyoxylate + Reduced acceptor (R00476, EC 1.1.99.14). Catalysed by glycolate dehydrogenase FAD-linked subunit: D0851_09125; glycolate dehydrogenase FAD-binding subunit: glcE; glycolate dehydrogenase iron-sulfur subunit: D0851_09115.
Hydroxypyruvate <=> 2-Hydroxy-3-oxopropanoate (R01394, EC 5.3.1.22). Catalysed by hydroxypyruvate isomerase: hyi (D0851_13370).
Ammonia <=> Hydroxylamine. Ammonia + NAD+ + H2O <=> Hydroxylamine + NADH + H+ (R00143, EC 1.7.99.1). Catalysed by nitrite reductase (NO-forming) / hydroxylamine reductase: D0851_08695.
Ammonia <=> Carbamoyl phosphate. ATP + Ammonia + HCO3- <=> ADP + Carbamoyl phosphate + H2O (R00150, EC 2.7.2.2). Catalysed by carbamate kinase: arcC (D0851_13955).
Acetate <=> Acetyl adenylate. ATP + Acetate <=> Diphosphate + Acetyl adenylate (R00316, EC 6.2.1.1). Catalysed by acetyl-CoA synthetase: acs, D0851_18230.
Acetyl adenylate <=> Acetyl-CoA. Acetyl adenylate + CoA <=> AMP + Acetyl-CoA (R00236, EC 6.2.1.1). Catalysed by acetyl-CoA synthetase: acs, D0851_18230.
Acetaldehyde <=> Acetate. Acetaldehyde + NAD+ + H2O <=> Acetate + NADH + H+ (R00710, EC 1.2.1.3). Catalysed by aldehyde dehydrogenase (NAD+): D0851_01585, D0851_09905, D0851_13715.
Acetaldehyde <=> Acetate. Acetaldehyde + NADP+ + H2O <=> Acetate + NADPH + H+ (R00711, EC 1.2.1.-). Catalysed by aldehyde dehydrogenase: D0851_09795.
Acetyl phosphate <=> Acetate. Acetyl phosphate + H2O <=> Acetate + Orthophosphate (R00317, EC 3.6.1.7). Catalysed by acylphosphatase: D0851_01135.
Pyruvate <=> (R)-Lactate. (R)-Lactate + Acceptor <=> Pyruvate + Reduced acceptor (R00297, EC 1.1.99.6). Catalysed by D-lactate dehydrogenase: D0851_14270.
Pyruvate <=> L-Cysteine. L-Cysteine + H2O <=> Hydrogen sulfide + Pyruvate + Ammonia (R00782, EC 4.4.1.13). Catalysed by cysteine-S-conjugate beta-lyase: D0851_13060.
L-Cystine <=> Thiocysteine. L-Cystine + H2O <=> Pyruvate + Ammonia + Thiocysteine (R02408, EC 4.4.1.13). Catalysed by cysteine-S-conjugate beta-lyase: D0851_13060.
L-Cysteate <=> 3-Sulfopyruvate. L-Cysteate + 2-Oxoglutarate <=> 3-Sulfopyruvate + L-Glutamate (R02433, EC 2.6.1.1). Catalysed by aspartate aminotransferase: D0851_00300, D0851_10370.
D-Alanine <=> D-Alanyl-D-alanine. ATP + 2 D-Alanine <=> ADP + Orthophosphate + D-Alanyl-D-alanine (R01150, EC 6.3.2.4). Catalysed by D-alanine-D-alanine ligase: D0851_16645.
Pyruvate <=> Mercaptopyruvate. Mercaptopyruvate + Thioredoxin <=> Hydrogen sulfide + Pyruvate + Thioredoxin disulfide (R03105, EC 2.8.1.2). Catalysed by thiosulfate/3-mercaptopyruvate sulfurtransferase: D0851_11880.
3-Sulfinylpyruvate <=> 3-Sulfino-L-alanine. 3-Sulfino-L-alanine + 2-Oxoglutarate <=> 3-Sulfinylpyruvate + L-Glutamate (R02619, EC 2.6.1.1). Catalysed by aspartate aminotransferase: D0851_00300, D0851_10370.
L-Cysteine + [Enzyme]-cysteine <=> [Enzyme]-S-sulfanylcysteine. [Enzyme]-cysteine + L-Cysteine <=> [Enzyme]-S-sulfanylcysteine + L-Alanine (R07460, EC 2.8.1.7). Catalysed by cysteine desulfurase: D0851_00785.
3-Sulfino-L-alanine <=> Hypotaurine. 3-Sulfino-L-alanine <=> Hypotaurine + CO2 (R02466, EC 4.1.1.15). Catalysed by glutamate decarboxylase: panP.
Taurine <=> L-Cysteate. L-Cysteate <=> Taurine + CO2 (R01682, EC 4.1.1.15). Catalysed by glutamate decarboxylase: panP.
Mercaptopyruvate <=> L-Cysteine. L-Cysteine + 2-Oxoglutarate <=> Mercaptopyruvate + Glutamate (R00896, EC 2.6.1.1). Catalysed by aspartate aminotransferase: D0851_00300, D0851_10370.
Phosphoenolpyruvate <=> Pyruvate. Nucleoside triphosphate + Pyruvate <=> NDP + Phosphoenolpyruvate (R02320, EC 2.7.1.40). Catalysed by pyruvate kinase: pyk.
Oxaloacetate <=> L-Aspartate. L-Aspartate + H2O + Oxygen <=> Oxaloacetate + Ammonia + Hydrogen peroxide (R00357, EC 1.4.3.16). Catalysed by L-aspartate oxidase: D0851_17635.
Oxaloacetate <=> Pyruvate. Oxaloacetate + 2 Sodium cation <=> Pyruvate + CO2 + 2 Sodium cation (R12212, EC 7.2.4.2). Catalysed by oxaloacetate decarboxylase (Na+ extruding) subunit alpha: oadA (D0851_20075); oxaloacetate decarboxylase (Na+ extruding) subunit gamma: D0851_20070; carboxybiotin decarboxylase: D0851_20080.
Glyoxylate <=> Glycolate. Glycolate + NAD+ <=> Glyoxylate + NADH + H+ (R00717, EC 1.1.1.29). Catalysed by glycerate dehydrogenase: D0851_07990.
2-Oxoglutarate <=> Succinyl-CoA. 2-Oxoglutarate + CoA + NAD+ <=> Succinyl-CoA + CO2 + NADH + H+ (R08549, EC 1.2.1.105). Catalysed by 2-oxoglutarate dehydrogenase E1 component: D0851_00960; dihydrolipoyl dehydrogenase: lpdA, D0851_10290; 2-oxoglutarate dehydrogenase E2 component (dihydrolipoamide succinyltransferase): D0851_00965.
5'-Methylthioadenosine <=> 5'-S-Methyl-5'-thioinosine. 5'-Methylthioadenosine + H2O <=> 5'-S-Methyl-5'-thioinosine + Ammonia (R09660, EC 3.5.4.31). Catalysed by 5-methylthioadenosine/S-adenosylhomocysteine deaminase: D0851_19540.
5'-S-Methyl-5'-thioinosine <=> S-Methyl-5-thio-D-ribose 1-phosphate. 5'-S-Methyl-5'-thioinosine + Orthophosphate <=> Hypoxanthine + S-Methyl-5-thio-D-ribose 1-phosphate (R09668, EC 2.4.2.44). Catalysed by 5'-methylthioinosine phosphorylase: D0851_04540.
2-Methylpropanoyl-CoA <=> 2-Methylprop-2-enoyl-CoA. 2-Methylpropanoyl-CoA + Acceptor <=> 2-Methylprop-2-enoyl-CoA + Reduced acceptor (R02661, EC 1.3.8.7). Catalysed by acyl-CoA dehydrogenase: D0851_01270, D0851_10090, D0851_17865.
2-Methylprop-2-enoyl-CoA <=> (S)-3-Hydroxyisobutyryl-CoA. 2-Methylprop-2-enoyl-CoA + H2O <=> (S)-3-Hydroxyisobutyryl-CoA (R04224, EC 4.2.1.17). Catalysed by 3-hydroxyacyl-CoA dehydrogenase / enoyl-CoA hydratase / 3-hydroxybutyryl-CoA epimerase: D0851_19560; 3-hydroxyacyl-CoA dehydrogenase / enoyl-CoA hydratase / 3-hydroxybutyryl-CoA epimerase / enoyl-CoA isomerase: fadB.
(S)-3-Hydroxyisobutyrate <=> (S)-Methylmalonate semialdehyde. (S)-3-Hydroxyisobutyrate + NAD+ <=> (S)-Methylmalonate semialdehyde + NADH + H+ (R05066, EC 1.1.1.31). Catalysed by 3-hydroxyisobutyrate dehydrogenase: mmsB (D0851_18185).
(S)-Methylmalonate semialdehyde <=> Propanoyl-CoA. (S)-Methylmalonate semialdehyde + CoA + NAD+ <=> Propanoyl-CoA + CO2 + NADH + H+ (R00935, EC 1.2.1.27). Catalysed by malonate-semialdehyde dehydrogenase (acetylating) / methylmalonate-semialdehyde dehydrogenase: mmsA.
(S)-Methylmalonate semialdehyde <=> Methylmalonate. (S)-Methylmalonate semialdehyde + NAD+ + H2O <=> Methylmalonate + NADH + H+ (R03869, EC 1.2.1.3). Catalysed by aldehyde dehydrogenase (NAD+): D0851_01585, D0851_09905, D0851_13715.
(S)-Methylmalonate semialdehyde <=> L-3-Aminoisobutanoate. L-3-Aminoisobutanoate + 2-Oxoglutarate <=> (S)-Methylmalonate semialdehyde + L-Glutamate (R04188, EC 2.6.1.22). Catalysed by 4-aminobutyrate aminotransferase / (S)-3-amino-2-methylpropionate transaminase / 5-aminovalerate transaminase: gabT.
2-Methylpropanoyl-CoA <=> [Dihydrolipoyllysine-residue (2-methylpropanoyl)transferase] S-(2-methylpropanoyl)dihydrolipoyllysine. 2-Methylpropanoyl-CoA + Enzyme N6-(dihydrolipoyl)lysine <=> CoA + [Dihydrolipoyllysine-residue (2-methylpropanoyl)transferase] S-(2-methylpropanoyl)dihydrolipoyllysine (R02662, EC 2.3.1.168). Catalysed by 2-oxoisovalerate dehydrogenase E2 component (dihydrolipoyl transacylase): D0851_14700.
(9Z,12Z,15Z)-Octadecatrienoic acid <=> Phosphatidylcholine. Phosphatidylcholine + H2O <=> 1-Acyl-sn-glycero-3-phosphocholine + (9Z,12Z,15Z)-Octadecatrienoic acid (R07859, EC 3.1.1.4). Catalysed by phospholipase A1/A2: D0851_14745; TAG lipase / steryl ester hydrolase / phospholipase A2 / LPA acyltransferase: D0851_02790.
(9Z,12Z,15Z)-Octadecatrienoic acid <=> Phosphatidylcholine. Phosphatidylcholine + H2O <=> 2-Acyl-sn-glycero-3-phosphocholine + (9Z,12Z,15Z)-Octadecatrienoic acid (R07860, EC 3.1.1.32). Catalysed by phospholipase A1/A2: D0851_14745.
D-Phenylalanine <=> Phenylpyruvate. D-Phenylalanine + H2O + Quinone <=> Phenylpyruvate + Ammonia + Hydroquinone (R01374, EC 1.4.5.1). Catalysed by D-amino-acid dehydrogenase: D0851_01330, D0851_06450, D0851_11115.
2-Phenylacetamide <=> Phenylacetic acid. 2-Phenylacetamide + H2O <=> Phenylacetic acid + Ammonia (R02540, EC 3.5.1.4). Catalysed by amidase: D0851_04970, D0851_13575.
L-Phenylalanine <=> 2-Phenylacetamide. L-Phenylalanine + Oxygen <=> 2-Phenylacetamide + CO2 (R00698, EC 1.11.1.21). Catalysed by catalase-peroxidase: katG (D0851_00425).
4-Coumaryl alcohol <=> p-Hydroxyphenyl lignin (R04007, EC 1.11.1.21). Catalysed by catalase-peroxidase: katG.
Coniferyl alcohol <=> Guaiacyl lignin (R02596, EC 1.11.1.21). Catalysed by catalase-peroxidase: katG.
Sinapyl alcohol <=> Syringyl lignin (R03919, EC 1.11.1.21). Catalysed by catalase-peroxidase: katG.
Itaconate <=> Itaconyl-CoA. ATP + Itaconate + CoA <=> ADP + Orthophosphate + Itaconyl-CoA (R02404, EC 6.2.1.5). Catalysed by succinyl-CoA synthetase alpha subunit: D0851_00980; succinyl-CoA synthetase beta subunit: D0851_00975.
Glycerone phosphate <=> Methylglyoxal. Glycerone phosphate <=> Methylglyoxal + Orthophosphate (R01016, EC 4.2.3.3). Catalysed by methylglyoxal synthase: D0851_11245.
D-Fructose 6-phosphate <=> D-Fructose 1,6-bisphosphate. Diphosphate + D-Fructose 6-phosphate <=> Orthophosphate + D-Fructose 1,6-bisphosphate (R00764, EC 2.7.1.90). Catalysed by ATP-dependent phosphofructokinase / diphosphate-dependent phosphofructokinase: D0851_17135.
GTP <=> GMP. GTP + H2O <=> GMP + Diphosphate (R00426, EC 3.6.1.9). Catalysed by nucleoside triphosphate diphosphatase: D0851_17725.
GTP <=> Guanosine 3'-diphosphate 5'-triphosphate. ATP + GTP <=> AMP + Guanosine 3'-diphosphate 5'-triphosphate (R00429, EC 2.7.6.5). Catalysed by GTP pyrophosphokinase: D0851_17720; GTP diphosphokinase / guanosine-3',5'-bis(diphosphate) 3'-diphosphatase: D0851_15215.
Guanosine 3'-diphosphate 5'-triphosphate <=> Guanosine 3',5'-bis(diphosphate). Guanosine 3'-diphosphate 5'-triphosphate + H2O <=> Guanosine 3',5'-bis(diphosphate) + Orthophosphate (R03409, EC 3.6.1.11, 3.6.1.40). Catalysed by exopolyphosphatase / guanosine-5'-triphosphate,3'-diphosphate pyrophosphatase: ppx (D0851_14820).
Guanosine 3',5'-bis(diphosphate) <=> GDP. Guanosine 3',5'-bis(diphosphate) + H2O <=> GDP + Diphosphate (R00336, EC 3.1.7.2). Catalysed by GTP diphosphokinase / guanosine-3',5'-bis(diphosphate) 3'-diphosphatase: D0851_15215.
GDP <=> GTP. GTP + Pyruvate <=> GDP + Phosphoenolpyruvate (R00430, EC 2.7.1.40). Catalysed by pyruvate kinase: pyk.
GTP <=> 3',5'-Cyclic GMP. GTP <=> 3',5'-Cyclic GMP + Diphosphate (R00434, EC 4.6.1.1). Catalysed by adenylate cyclase: D0851_00665; adenylate cyclase, class 1: D0851_14945.
Guanine <=> GMP. GMP + Diphosphate <=> Guanine + 5-Phospho-alpha-D-ribose 1-diphosphate (R01229, EC 2.4.2.8). Catalysed by hypoxanthine phosphoribosyltransferase: D0851_10755.
Xanthine <=> Xanthosine 5'-phosphate. Xanthosine 5'-phosphate + Diphosphate <=> Xanthine + 5-Phospho-alpha-D-ribose 1-diphosphate (R02142, EC 2.4.2.8). Catalysed by hypoxanthine phosphoribosyltransferase: D0851_10755.
Xanthosine 5'-phosphate <=> Xanthosine. Xanthosine 5'-phosphate + H2O <=> Xanthosine + Orthophosphate (R02719, EC 3.1.3.5). Catalysed by 5'/3'-nucleotidase: surE.
Xanthosine <=> Xanthine. Xanthosine + Orthophosphate <=> Xanthine + alpha-D-Ribose 1-phosphate (R02297, EC 2.4.2.1). Catalysed by purine/pyrimidine-nucleoside phosphorylase: D0851_06440.
dGTP <=> dGMP. dGTP + H2O <=> dGMP + Diphosphate (R01855, EC 3.6.1.-). Catalysed by XTP/dITP diphosphohydrolase: rdgB (D0851_15100).
Deoxyguanosine <=> dGMP. dGMP + H2O <=> Deoxyguanosine + Orthophosphate (R01968, EC 3.1.3.5, 3.1.3.89). Catalysed by 5'/3'-nucleotidase: surE; 5'-deoxynucleotidase: D0851_11615.
GTP <=> dGTP. GTP + Formate <=> dGTP + CO2 + H2O (R11633, EC 1.1.98.6). Catalysed by ribonucleoside-triphosphate reductase (formate): D0851_08310.
Dihydrofolate <=> Folate. Dihydrofolate + NAD+ <=> Folate + NADH + H+ (R02235, EC 1.5.1.3). Catalysed by dihydrofolate reductase: D0851_17010.
Folate <=> Tetrahydrofolate. Tetrahydrofolate + 2 NAD+ <=> Folate + 2 NADH + 2 H+ (R00937, EC 1.5.1.3). Catalysed by dihydrofolate reductase: D0851_17010.
Tetrahydrofolate <=> 10-Formyltetrahydrofolate. 10-Formyltetrahydrofolate + H2O <=> Formate + Tetrahydrofolate (R00944, EC 3.5.1.10). Catalysed by formyltetrahydrofolate deformylase: purU (D0851_00235).
Folinic acid <=> 5,10-Methenyltetrahydrofolate. ATP + Folinic acid + H+ <=> ADP + Orthophosphate + 5,10-Methenyltetrahydrofolate (R02301, EC 6.3.3.2). Catalysed by 5-formyltetrahydrofolate cyclo-ligase: D0851_10075.
Tetrahydrofolate <=> 10-Formyltetrahydrofolate. L-Methionyl-tRNA + 10-Formyltetrahydrofolate <=> Tetrahydrofolate + N-Formylmethionyl-tRNA (R03940, EC 2.1.2.9). Catalysed by methionyl-tRNA formyltransferase: D0851_12340.
Tetrahydrofolate <=> 5,10-Methenyltetrahydrofolate. 5'-Phosphoribosylglycinamide + 5,10-Methenyltetrahydrofolate + H2O <=> 5'-Phosphoribosyl-N-formylglycinamide + Tetrahydrofolate (R04326, EC 2.1.2.2). Catalysed by phosphoribosylglycinamide formyltransferase 1: D0851_19925.
Folate <=> Tetrahydrofolate. Tetrahydrofolate + 2 NADP+ <=> Folate + 2 NADPH + 2 H+ (R00940, EC 1.5.1.3). Catalysed by dihydrofolate reductase: D0851_17010.
Dihydrofolate <=> Folate. Dihydrofolate + NADP+ <=> Folate + NADPH + H+ (R02236, EC 1.5.1.3). Catalysed by dihydrofolate reductase: D0851_17010.
L-Methionine <=> Methanethiol. O-Acetyl-L-homoserine + Methanethiol <=> L-Methionine + Acetate (R00651, EC 2.5.1.49). Catalysed by O-acetylhomoserine (thiol)-lyase: D0851_17250.
Hydrogen sulfide <=> Thiosulfate. Thiosulfate + Menaquinol <=> Sulfite + Hydrogen sulfide + Menaquinone (R10149, EC 1.8.5.5). Catalysed by thiosulfate reductase / polysulfide reductase chain A: D0851_14340.
Thiosulfate <=> Sulfite. Thiosulfate + Cyanide ion <=> Sulfite + Thiocyanate (R01931, EC 2.8.1.1). Catalysed by thiosulfate/3-mercaptopyruvate sulfurtransferase: D0851_11880.
P1,P4-Bis(5'-adenosyl)tetraphosphate <=> ADP. P1,P4-Bis(5'-adenosyl)tetraphosphate + H2O <=> 2 ADP (R00125, EC 3.6.1.41). Catalysed by bis(5'-nucleosyl)-tetraphosphatase (symmetrical): D0851_10395.
AMP <=> Adenine. AMP + H2O <=> Adenine + D-Ribose 5-phosphate (R00182, EC 3.2.2.4). Catalysed by pyrimidine/purine-5'-nucleotide nucleosidase: D0851_11065.
Adenosine <=> Adenine. Adenosine + Orthophosphate <=> Adenine + alpha-D-Ribose 1-phosphate (R01561, EC 2.4.2.1). Catalysed by purine-nucleoside/S-methyl-5'-thioadenosine phosphorylase / adenosine deaminase: pgeF; purine/pyrimidine-nucleoside phosphorylase: D0851_06440.
AMP <=> Adenine. AMP + Diphosphate <=> Adenine + 5-Phospho-alpha-D-ribose 1-diphosphate (R00190, EC 2.4.2.7). Catalysed by adenine phosphoribosyltransferase: D0851_06280.
ATP <=> AMP. ATP + H2O <=> AMP + Diphosphate (R00087, EC 3.6.1.9). Catalysed by nucleoside triphosphate diphosphatase: D0851_17725.
